One subsystem of Escherichia_16 (cgj-tang/MAMBO_MCMC_run), a genome-scale metabolic model of Escherichia coli 83972: 18 reactions and 20 genes.
The model file names no subsystems; reactions are grouped by the subsystem or pathway that their identifiers have in BiGG, VMH, KEGG or MetaCyc, so a group may be only a fragment of its pathway.

- NADPH + H+ + L-Sorbose 1P <-> NADP + Sorbitol 6-phosphate in the cytosol_0. rxn02313 (EC 1.1.1.-), encoded by fig|525281.3.peg.1885.
- NAD + Sorbitol 6-phosphate <-> NADH + H+ + D-fructose-6-phosphate in the cytosol_0. D-sorbitol-6-phosphate:NAD 2-oxidoreductase (EC 1.1.1.140), encoded by ((fig|525281.3.peg.1880) or (fig|525281.3.peg.4439)) or ((fig|525281.3.peg.4439) or (fig|525281.3.peg.1880)).
- ATP + L-Fucose <-> ADP + H+ + L-Fucose 1-phosphate in the cytosol_0. ATP:6-deoxy-L-galactose 1-phosphotransferase (EC 2.7.1.52), encoded by fig|525281.3.peg.3972.
- ATP + D-Fructose <-> ADP + H+ + D-fructose-1-phosphate in the cytosol_0. ATP:D-fructose 1-phosphotransferase (EC 2.7.1.3), encoded by fig|525281.3.peg.4747.
- ATP + D-fructose-1-phosphate <-> ADP + H+ + D-fructose-1,6-bisphosphate in the cytosol_0. ATP:D-fructose-1-phosphate 6-phosphotransferase (EC 2.7.1.56), encoded by ((fig|525281.3.peg.3972) and unknown gene) or (fig|525281.3.peg.2200).
- D-fructose-1-phosphate <-> Glycerone-phosphate + D-Glyceraldehyde in the cytosol_0. D-Fructose 1-phosphate D-glyceraldehyde-3-phosphate-lyase (EC 4.1.2.13), encoded by fig|525281.3.peg.4662.
- L-Fuculose1-phosphate <-> Glycerone-phosphate + L-Lactaldehyde in the cytosol_0. L-Fuculose-1-phosphate lactaldehyde-lyase (EC 4.1.2.17), encoded by (fig|525281.3.peg.4534) or (fig|525281.3.peg.3652).
- L-Rhamnulose 1-phosphate <-> Glycerone-phosphate + L-Lactaldehyde in the cytosol_0. L-Rhamnulose-1-phosphate lactaldehyde-lyase (EC 4.1.2.19), encoded by fig|525281.3.peg.3393.
- ATP + D-Glyceraldehyde <-> ADP + H+ + Glyceraldehyde3-phosphate in the cytosol_0. ATP:D-glyceraldehyde 3-phosphotransferase (EC 2.7.1.28), encoded by fig|525281.3.peg.2395.
- NADP + GDP-L-fucose <-> NADPH + H+ + GDP-4-dehydro-D-rhamnose in the cytosol_0. GDP-L-fucose:NADP+ 4-oxidoreductase (3,5-epimerizing) (EC 1.1.1.271), encoded by fig|525281.3.peg.3853.
- L-Fucose <-> L-Fuculose in the cytosol_0. L fucose aldose ketose isomerase (EC 5.3.1.25, 5.3.1.3), encoded by fig|525281.3.peg.4537.
- ATP + L-Fuculose <-> ADP + H+ + L-Fuculose1-phosphate in the cytosol_0. ATP:L-fuculose 1-phosphotransferase (EC 2.7.1.51), encoded by fig|525281.3.peg.4538.
- L-Rhamnose <-> L-Rhamnulose in the cytosol_0. L-Rhamnose ketol-isomerase (EC 5.3.1.14), encoded by (fig|525281.3.peg.3392) or (fig|525281.3.peg.3392).
- ATP + L-Rhamnulose <-> ADP + H+ + L-Rhamnulose 1-phosphate in the cytosol_0. ATP:L-rhamnulose 1-phosphotransferase (EC 2.7.1.5), encoded by fig|525281.3.peg.3391.
- H2O + D-mannitol-1-phosphate <-> Phosphate + D-Mannitol in the cytosol_0. D-Mannitol-1-phosphate phosphohydrolase (EC 3.1.3.22), encoded by fig|525281.3.peg.1976.
- D-mannose-6-phosphate <-> D-Mannose1-phosphate in the cytosol_0. D-Mannose 6-phosphate 1,6-phosphomutase (EC 5.4.2.8), encoded by fig|525281.3.peg.3849.
- GTP + D-Mannose1-phosphate <-> PPi + GDP-mannose in the cytosol_0. GTP:alpha-D-mannose-1-phosphate guanylyltransferase (EC 2.7.7.13), encoded by (fig|525281.3.peg.3850) or (fig|525281.3.peg.3850).
- GDP-mannose -> H2O + GDP-4-dehydro-D-rhamnose in the cytosol_0. GDP mannose 4 6 hydro lyase GDP 4 dehydro 6 deoxy D mannose forming (EC 4.2.1.47), encoded by fig|525281.3.peg.3854.

Genes: fig|525281.3.peg.3854, fig|525281.3.peg.4538, fig|525281.3.peg.3850, fig|525281.3.peg.2395, fig|525281.3.peg.3972, fig|525281.3.peg.2200, fig|525281.3.peg.4534, fig|525281.3.peg.3652, fig|525281.3.peg.3391, fig|525281.3.peg.1880, fig|525281.3.peg.4439, fig|525281.3.peg.1885, fig|525281.3.peg.4747, fig|525281.3.peg.4662, fig|525281.3.peg.3853, fig|525281.3.peg.4537, fig|525281.3.peg.3392, fig|525281.3.peg.1976, fig|525281.3.peg.3393, fig|525281.3.peg.3849

Subsystem: Fructose and mannose metabolism